One subsystem of 2014_05_05_model (marichards/methanococcus), a genome-scale metabolic model of Methanococcus maripaludis S2: 11 reactions and 7 genes.
The model file names no subsystems; reactions are grouped by the subsystem or pathway that their identifiers have in BiGG, VMH, KEGG or MetaCyc, so a group may be only a fragment of its pathway.

- 2-Oxoglutarate + N-Acetylornithine <-> L-Glutamate + 2-Acetamido-5-oxopentanoate in the cytosol. N2-Acetyl-L-ornithine:2-oxoglutarate aminotransferase (EC 2.6.1.11), encoded by fig|267377.1.peg.1101.
- Acetyl-CoA + L-Glutamate -> H + CoA + N-Acetyl-L-glutamate in the cytosol. Acetyl-CoA:L-glutamate N-acetyltransferase (EC 2.3.1.1), encoded by fig|267377.1.peg.897.
- L-Glutamate + N-Acetylornithine <-> N-Acetyl-L-glutamate + Ornithine in the cytosol. N2-Acetyl-L-ornithine:L-glutamate N-acetyltransferase (EC 2.3.1.35), encoded by fig|267377.1.peg.897.
- H + ATP + N-Acetyl-L-glutamate <-> ADP + n-acetylglutamyl-phosphate in the cytosol. ATP:N-acetyl-L-glutamate 5-phosphotransferase (EC 2.7.2.8), encoded by fig|267377.1.peg.63.
- NADPH + n-acetylglutamyl-phosphate -> NADP + Phosphate + 2-Acetamido-5-oxopentanoate in the cytosol. N-Acetyl-L-glutamate-5-semialdehyde:NADP+ 5-oxidoreductase (EC 1.2.1.38), encoded by fig|267377.1.peg.116.
- Carbamoylphosphate + Ornithine -> 2 H + Phosphate + Citrulline in the cytosol. Carbamoyl-phosphate:L-ornithine carbamoyltransferase (EC 2.1.3.3), encoded by fig|267377.1.peg.553.
- H2O + N-Acetylornithine <-> Acetate + Ornithine in the cytosol. N2-Acetyl-L-ornithine amidohydrolase (EC 3.5.1.14, 3.5.1.16), encoded by fig|267377.1.peg.1398.
- H + Ornithine -> CO2 + Putrescine in the cytosol. L-Ornithine carboxy-lyase (EC 4.1.1.17), encoded by unknown gene.
- Ornithine -> H + NH3 + L-Proline in the cytosol. L-Ornithine ammonia-lyase(cyclizing) (EC 4.3.1.12), encoded by unknown gene.
- H2O + Agmatine -> Putrescine + Urea in the cytosol. Agmatine amidinohydrolase (EC 3.5.3.11), encoded by fig|267377.1.peg.1585.
- L-Glutamate5-semialdehyde -> H + H2O + 1-Pyrroline-5-carboxylate in the cytosol. L-glutamate 5-semialdehyde dehydratase (spontaneous), encoded by unknown gene.

Subsystem: Arginine and proline metabolism